One subsystem of Model Exported from COBRA Toolbox (emilpaulitz/PCM), a genome-scale metabolic model of an organism or community that the file does not name: 539 reactions and 60 genes (part 8 of 20).

reaction | equation | compartment | EC | gene rule | PMID
photosystem II | 2 H2O, water [chloroplast] + 4 H+, proton [chloroplast] + 4 Photon [chloroplast] + 2 Plastoquinone-9 [chloroplast] + 0.00585607 prot_G00237 [chloroplast] + 0.0043989 prot_G00266 [chloroplast] + 0.00847227 prot_G00352 [chloroplast] + 0.00851752 prot_G00360 [chloroplast] + 0.00411388 prot_G00580 [chloroplast] + 0.00354605 prot_G00643 [chloroplast] + 0.00334461 prot_G00708 [chloroplast] + 0.00747528 prot_G00957 [chloroplast] + 0.0106338 prot_G01275 [chloroplast] + 0.011988 prot_G01631 [chloroplast] + 0.0254697 prot_G01636 [chloroplast] + 0.0033811 prot_G01646 [chloroplast] + 0.00878283 prot_G01652 [chloroplast] + 0.0118793 prot_G01658 [chloroplast] + 0.00342562 prot_P56779 [chloroplast] + 0.00150243 prot_P56781 [chloroplast] + 0.0025454 prot_P56782 [chloroplast] + 0.00239724 prot_P56790 [chloroplast] + 0.00163125 prot_P60129 [chloroplast] + 0.00139477 prot_P61839 [chloroplast] + 0.00161446 prot_P62095 [chloroplast] + 0.00152104 prot_P62100 [chloroplast] + 0.00138054 prot_P62109 [chloroplast] + 0.00172321 prot_P62113 [chloroplast] → O2, oxygen [chloroplast] + 4 H+, proton [thylakoidLumen] + 2 Plastoquinol-9 [chloroplast] | several | 1.10.3.9 | ATTul_0_CG10040 and ATTul_0_CG10090 and ATTul_0_CG10260 and ATTul_0_CG10500 and ATTul_0_CG10670 and ATTul_0_1G15560 and ATTul_0_1G42870 and ATTul_0_1G60580 and ATTul_0_1G71310 and ATTul_0_2G14110 and ATTul_0_2G29660 and ATTul_0_3G30210 and ATTul_0_4G15100 and ATTul_0_5G64820 and AtCg00070 and AtCg00080 and AtCg00220 and AtCg00300 and AtCg00550 and AtCg00560 and AtCg00570 and AtCg00580 and AtCg00690 and AtCg00700 | -
photosystem II | 2 H2O, water [chloroplast] + 4 H+, proton [chloroplast] + 4 Photon [chloroplast] + 2 Plastoquinone-9 [chloroplast] + 0.00585607 prot_G00237 [chloroplast] + 0.0043989 prot_G00266 [chloroplast] + 0.00847227 prot_G00352 [chloroplast] + 0.00851752 prot_G00360 [chloroplast] + 0.00411388 prot_G00580 [chloroplast] + 0.00354605 prot_G00643 [chloroplast] + 0.00334461 prot_G00708 [chloroplast] + 0.00747528 prot_G00957 [chloroplast] + 0.0106338 prot_G01275 [chloroplast] + 0.011988 prot_G01631 [chloroplast] + 0.0033811 prot_G01646 [chloroplast] + 0.0115804 prot_G01647 [chloroplast] + 0.0118793 prot_G01658 [chloroplast] + 0.0170967 prot_G01665 [chloroplast] + 0.00342562 prot_P56779 [chloroplast] + 0.00150243 prot_P56781 [chloroplast] + 0.0025454 prot_P56782 [chloroplast] + 0.00239724 prot_P56790 [chloroplast] + 0.00163125 prot_P60129 [chloroplast] + 0.00139477 prot_P61839 [chloroplast] + 0.00161446 prot_P62095 [chloroplast] + 0.00152104 prot_P62100 [chloroplast] + 0.00138054 prot_P62109 [chloroplast] + 0.00172321 prot_P62113 [chloroplast] → O2, oxygen [chloroplast] + 4 H+, proton [thylakoidLumen] + 2 Plastoquinol-9 [chloroplast] | several | 1.10.3.9 | ATTul_0_CG10040 and ATTul_0_CG10090 and ATTul_0_CG10100 and ATTul_0_CG10660 and ATTul_0_CG10670 and ATTul_0_1G15560 and ATTul_0_1G42870 and ATTul_0_1G60580 and ATTul_0_1G71310 and ATTul_0_2G14110 and ATTul_0_2G29660 and ATTul_0_3G30210 and ATTul_0_4G15100 and ATTul_0_5G64820 and AtCg00070 and AtCg00080 and AtCg00220 and AtCg00300 and AtCg00550 and AtCg00560 and AtCg00570 and AtCg00580 and AtCg00690 and AtCg00700 | -
photosystem II | 2 H2O, water [chloroplast] + 4 H+, proton [chloroplast] + 4 Photon [chloroplast] + 2 Plastoquinone-9 [chloroplast] + 0.00585607 prot_G00237 [chloroplast] + 0.0043989 prot_G00266 [chloroplast] + 0.00847227 prot_G00352 [chloroplast] + 0.00851752 prot_G00360 [chloroplast] + 0.00411388 prot_G00580 [chloroplast] + 0.00354605 prot_G00643 [chloroplast] + 0.00334461 prot_G00708 [chloroplast] + 0.00747528 prot_G00957 [chloroplast] + 0.0106338 prot_G01275 [chloroplast] + 0.0254697 prot_G01577 [chloroplast] + 0.0033811 prot_G01591 [chloroplast] + 0.011988 prot_G01631 [chloroplast] + 0.0170967 prot_G01648 [chloroplast] + 0.0118793 prot_G01658 [chloroplast] + 0.00342562 prot_P56779 [chloroplast] + 0.00150243 prot_P56781 [chloroplast] + 0.0025454 prot_P56782 [chloroplast] + 0.00239724 prot_P56790 [chloroplast] + 0.00163125 prot_P60129 [chloroplast] + 0.00139477 prot_P61839 [chloroplast] + 0.00161446 prot_P62095 [chloroplast] + 0.00152104 prot_P62100 [chloroplast] + 0.00138054 prot_P62109 [chloroplast] + 0.00172321 prot_P62113 [chloroplast] → O2, oxygen [chloroplast] + 4 H+, proton [thylakoidLumen] + 2 Plastoquinol-9 [chloroplast] | several | 1.10.3.9 | ATTul_0_CG10040 and ATTul_0_CG10090 and ATTul_0_CG10180 and ATTul_0_CG10590 and ATTul_0_CG10600 and ATTul_0_1G15560 and ATTul_0_1G42870 and ATTul_0_1G60580 and ATTul_0_1G71310 and ATTul_0_2G14110 and ATTul_0_2G29660 and ATTul_0_3G30210 and ATTul_0_4G15100 and ATTul_0_5G64820 and AtCg00070 and AtCg00080 and AtCg00220 and AtCg00300 and AtCg00550 and AtCg00560 and AtCg00570 and AtCg00580 and AtCg00690 and AtCg00700 | -
photosystem II | 2 H2O, water [chloroplast] + 4 H+, proton [chloroplast] + 4 Photon [chloroplast] + 2 Plastoquinone-9 [chloroplast] + 0.00585607 prot_G00237 [chloroplast] + 0.0043989 prot_G00266 [chloroplast] + 0.00847227 prot_G00352 [chloroplast] + 0.00851752 prot_G00360 [chloroplast] + 0.00411388 prot_G00580 [chloroplast] + 0.00354605 prot_G00643 [chloroplast] + 0.00334461 prot_G00708 [chloroplast] + 0.00747528 prot_G00957 [chloroplast] + 0.0106338 prot_G01275 [chloroplast] + 0.0033811 prot_G01591 [chloroplast] + 0.011988 prot_G01631 [chloroplast] + 0.0254697 prot_G01636 [chloroplast] + 0.00878283 prot_G01652 [chloroplast] + 0.0118793 prot_G01658 [chloroplast] + 0.00342562 prot_P56779 [chloroplast] + 0.00150243 prot_P56781 [chloroplast] + 0.0025454 prot_P56782 [chloroplast] + 0.00239724 prot_P56790 [chloroplast] + 0.00163125 prot_P60129 [chloroplast] + 0.00139477 prot_P61839 [chloroplast] + 0.00161446 prot_P62095 [chloroplast] + 0.00152104 prot_P62100 [chloroplast] + 0.00138054 prot_P62109 [chloroplast] + 0.00172321 prot_P62113 [chloroplast] → O2, oxygen [chloroplast] + 4 H+, proton [thylakoidLumen] + 2 Plastoquinol-9 [chloroplast] | several | 1.10.3.9 | ATTul_0_CG10040 and ATTul_0_CG10090 and ATTul_0_CG10260 and ATTul_0_CG10500 and ATTul_0_CG10600 and ATTul_0_1G15560 and ATTul_0_1G42870 and ATTul_0_1G60580 and ATTul_0_1G71310 and ATTul_0_2G14110 and ATTul_0_2G29660 and ATTul_0_3G30210 and ATTul_0_4G15100 and ATTul_0_5G64820 and AtCg00070 and AtCg00080 and AtCg00220 and AtCg00300 and AtCg00550 and AtCg00560 and AtCg00570 and AtCg00580 and AtCg00690 and AtCg00700 | -
photosystem II | 2 H2O, water [chloroplast] + 4 H+, proton [chloroplast] + 4 Photon [chloroplast] + 2 Plastoquinone-9 [chloroplast] + 0.00585607 prot_G00237 [chloroplast] + 0.0043989 prot_G00266 [chloroplast] + 0.00847227 prot_G00352 [chloroplast] + 0.00851752 prot_G00360 [chloroplast] + 0.00411388 prot_G00580 [chloroplast] + 0.00354605 prot_G00643 [chloroplast] + 0.00334461 prot_G00708 [chloroplast] + 0.00747528 prot_G00957 [chloroplast] + 0.0106338 prot_G01275 [chloroplast] + 0.0033811 prot_G01591 [chloroplast] + 0.011988 prot_G01631 [chloroplast] + 0.0115804 prot_G01647 [chloroplast] + 0.0118793 prot_G01658 [chloroplast] + 0.0170967 prot_G01665 [chloroplast] + 0.00342562 prot_P56779 [chloroplast] + 0.00150243 prot_P56781 [chloroplast] + 0.0025454 prot_P56782 [chloroplast] + 0.00239724 prot_P56790 [chloroplast] + 0.00163125 prot_P60129 [chloroplast] + 0.00139477 prot_P61839 [chloroplast] + 0.00161446 prot_P62095 [chloroplast] + 0.00152104 prot_P62100 [chloroplast] + 0.00138054 prot_P62109 [chloroplast] + 0.00172321 prot_P62113 [chloroplast] → O2, oxygen [chloroplast] + 4 H+, proton [thylakoidLumen] + 2 Plastoquinol-9 [chloroplast] | several | 1.10.3.9 | ATTul_0_CG10040 and ATTul_0_CG10090 and ATTul_0_CG10100 and ATTul_0_CG10600 and ATTul_0_CG10660 and ATTul_0_1G15560 and ATTul_0_1G42870 and ATTul_0_1G60580 and ATTul_0_1G71310 and ATTul_0_2G14110 and ATTul_0_2G29660 and ATTul_0_3G30210 and ATTul_0_4G15100 and ATTul_0_5G64820 and AtCg00070 and AtCg00080 and AtCg00220 and AtCg00300 and AtCg00550 and AtCg00560 and AtCg00570 and AtCg00580 and AtCg00690 and AtCg00700 | -
photosystem II | 2 H2O, water [chloroplast] + 4 H+, proton [chloroplast] + 4 Photon [chloroplast] + 2 Plastoquinone-9 [chloroplast] + 0.00585607 prot_G00237 [chloroplast] + 0.0043989 prot_G00266 [chloroplast] + 0.00847227 prot_G00352 [chloroplast] + 0.00851752 prot_G00360 [chloroplast] + 0.00411388 prot_G00580 [chloroplast] + 0.00354605 prot_G00643 [chloroplast] + 0.00334461 prot_G00708 [chloroplast] + 0.00747528 prot_G00957 [chloroplast] + 0.0106338 prot_G01275 [chloroplast] + 0.011988 prot_G01631 [chloroplast] + 0.0033811 prot_G01646 [chloroplast] + 0.0115804 prot_G01647 [chloroplast] + 0.0170967 prot_G01648 [chloroplast] + 0.0118793 prot_G01658 [chloroplast] + 0.00342562 prot_P56779 [chloroplast] + 0.00150243 prot_P56781 [chloroplast] + 0.0025454 prot_P56782 [chloroplast] + 0.00239724 prot_P56790 [chloroplast] + 0.00163125 prot_P60129 [chloroplast] + 0.00139477 prot_P61839 [chloroplast] + 0.00161446 prot_P62095 [chloroplast] + 0.00152104 prot_P62100 [chloroplast] + 0.00138054 prot_P62109 [chloroplast] + 0.00172321 prot_P62113 [chloroplast] → O2, oxygen [chloroplast] + 4 H+, proton [thylakoidLumen] + 2 Plastoquinol-9 [chloroplast] | several | 1.10.3.9 | ATTul_0_CG10040 and ATTul_0_CG10090 and ATTul_0_CG10100 and ATTul_0_CG10590 and ATTul_0_CG10670 and ATTul_0_1G15560 and ATTul_0_1G42870 and ATTul_0_1G60580 and ATTul_0_1G71310 and ATTul_0_2G14110 and ATTul_0_2G29660 and ATTul_0_3G30210 and ATTul_0_4G15100 and ATTul_0_5G64820 and AtCg00070 and AtCg00080 and AtCg00220 and AtCg00300 and AtCg00550 and AtCg00560 and AtCg00570 and AtCg00580 and AtCg00690 and AtCg00700 | -
photosystem II | 2 H2O, water [chloroplast] + 4 H+, proton [chloroplast] + 4 Photon [chloroplast] + 2 Plastoquinone-9 [chloroplast] + 0.00585607 prot_G00237 [chloroplast] + 0.0043989 prot_G00266 [chloroplast] + 0.00847227 prot_G00352 [chloroplast] + 0.00851752 prot_G00360 [chloroplast] + 0.00411388 prot_G00580 [chloroplast] + 0.00354605 prot_G00643 [chloroplast] + 0.00334461 prot_G00708 [chloroplast] + 0.00747528 prot_G00957 [chloroplast] + 0.0106338 prot_G01275 [chloroplast] + 0.0254697 prot_G01577 [chloroplast] + 0.011988 prot_G01631 [chloroplast] + 0.0033811 prot_G01646 [chloroplast] + 0.00878283 prot_G01652 [chloroplast] + 0.0118793 prot_G01658 [chloroplast] + 0.00342562 prot_P56779 [chloroplast] + 0.00150243 prot_P56781 [chloroplast] + 0.0025454 prot_P56782 [chloroplast] + 0.00239724 prot_P56790 [chloroplast] + 0.00163125 prot_P60129 [chloroplast] + 0.00139477 prot_P61839 [chloroplast] + 0.00161446 prot_P62095 [chloroplast] + 0.00152104 prot_P62100 [chloroplast] + 0.00138054 prot_P62109 [chloroplast] + 0.00172321 prot_P62113 [chloroplast] → O2, oxygen [chloroplast] + 4 H+, proton [thylakoidLumen] + 2 Plastoquinol-9 [chloroplast] | several | 1.10.3.9 | ATTul_0_CG10040 and ATTul_0_CG10090 and ATTul_0_CG10180 and ATTul_0_CG10500 and ATTul_0_CG10670 and ATTul_0_1G15560 and ATTul_0_1G42870 and ATTul_0_1G60580 and ATTul_0_1G71310 and ATTul_0_2G14110 and ATTul_0_2G29660 and ATTul_0_3G30210 and ATTul_0_4G15100 and ATTul_0_5G64820 and AtCg00070 and AtCg00080 and AtCg00220 and AtCg00300 and AtCg00550 and AtCg00560 and AtCg00570 and AtCg00580 and AtCg00690 and AtCg00700 | -
photosystem II | 2 H2O, water [chloroplast] + 4 H+, proton [chloroplast] + 4 Photon [chloroplast] + 2 Plastoquinone-9 [chloroplast] + 0.00585607 prot_G00237 [chloroplast] + 0.0043989 prot_G00266 [chloroplast] + 0.00847227 prot_G00352 [chloroplast] + 0.00851752 prot_G00360 [chloroplast] + 0.00411388 prot_G00580 [chloroplast] + 0.00354605 prot_G00643 [chloroplast] + 0.00334461 prot_G00708 [chloroplast] + 0.00747528 prot_G00957 [chloroplast] + 0.0106338 prot_G01275 [chloroplast] + 0.0033811 prot_G01591 [chloroplast] + 0.011988 prot_G01631 [chloroplast] + 0.0115804 prot_G01647 [chloroplast] + 0.0170967 prot_G01648 [chloroplast] + 0.0118793 prot_G01658 [chloroplast] + 0.00342562 prot_P56779 [chloroplast] + 0.00150243 prot_P56781 [chloroplast] + 0.0025454 prot_P56782 [chloroplast] + 0.00239724 prot_P56790 [chloroplast] + 0.00163125 prot_P60129 [chloroplast] + 0.00139477 prot_P61839 [chloroplast] + 0.00161446 prot_P62095 [chloroplast] + 0.00152104 prot_P62100 [chloroplast] + 0.00138054 prot_P62109 [chloroplast] + 0.00172321 prot_P62113 [chloroplast] → O2, oxygen [chloroplast] + 4 H+, proton [thylakoidLumen] + 2 Plastoquinol-9 [chloroplast] | several | 1.10.3.9 | ATTul_0_CG10040 and ATTul_0_CG10090 and ATTul_0_CG10100 and ATTul_0_CG10590 and ATTul_0_CG10600 and ATTul_0_1G15560 and ATTul_0_1G42870 and ATTul_0_1G60580 and ATTul_0_1G71310 and ATTul_0_2G14110 and ATTul_0_2G29660 and ATTul_0_3G30210 and ATTul_0_4G15100 and ATTul_0_5G64820 and AtCg00070 and AtCg00080 and AtCg00220 and AtCg00300 and AtCg00550 and AtCg00560 and AtCg00570 and AtCg00580 and AtCg00690 and AtCg00700 | -
photosystem II | 2 H2O, water [chloroplast] + 4 H+, proton [chloroplast] + 4 Photon [chloroplast] + 2 Plastoquinone-9 [chloroplast] + 0.00585607 prot_G00237 [chloroplast] + 0.0043989 prot_G00266 [chloroplast] + 0.00847227 prot_G00352 [chloroplast] + 0.00851752 prot_G00360 [chloroplast] + 0.00411388 prot_G00580 [chloroplast] + 0.00354605 prot_G00643 [chloroplast] + 0.00334461 prot_G00708 [chloroplast] + 0.00747528 prot_G00957 [chloroplast] + 0.0106338 prot_G01275 [chloroplast] + 0.0254697 prot_G01577 [chloroplast] + 0.0033811 prot_G01591 [chloroplast] + 0.011988 prot_G01631 [chloroplast] + 0.00878283 prot_G01652 [chloroplast] + 0.0118793 prot_G01658 [chloroplast] + 0.00342562 prot_P56779 [chloroplast] + 0.00150243 prot_P56781 [chloroplast] + 0.0025454 prot_P56782 [chloroplast] + 0.00239724 prot_P56790 [chloroplast] + 0.00163125 prot_P60129 [chloroplast] + 0.00139477 prot_P61839 [chloroplast] + 0.00161446 prot_P62095 [chloroplast] + 0.00152104 prot_P62100 [chloroplast] + 0.00138054 prot_P62109 [chloroplast] + 0.00172321 prot_P62113 [chloroplast] → O2, oxygen [chloroplast] + 4 H+, proton [thylakoidLumen] + 2 Plastoquinol-9 [chloroplast] | several | 1.10.3.9 | ATTul_0_CG10040 and ATTul_0_CG10090 and ATTul_0_CG10180 and ATTul_0_CG10500 and ATTul_0_CG10600 and ATTul_0_1G15560 and ATTul_0_1G42870 and ATTul_0_1G60580 and ATTul_0_1G71310 and ATTul_0_2G14110 and ATTul_0_2G29660 and ATTul_0_3G30210 and ATTul_0_4G15100 and ATTul_0_5G64820 and AtCg00070 and AtCg00080 and AtCg00220 and AtCg00300 and AtCg00550 and AtCg00560 and AtCg00570 and AtCg00580 and AtCg00690 and AtCg00700 | -
photosystem II | 2 H2O, water [chloroplast] + 4 H+, proton [chloroplast] + 4 Photon [chloroplast] + 2 Plastoquinone-9 [chloroplast] + 0.00585607 prot_G00237 [chloroplast] + 0.0043989 prot_G00266 [chloroplast] + 0.00847227 prot_G00352 [chloroplast] + 0.00840804 prot_G00479 [chloroplast] + 0.00411388 prot_G00580 [chloroplast] + 0.00354605 prot_G00643 [chloroplast] + 0.00334461 prot_G00708 [chloroplast] + 0.00721216 prot_G01189 [chloroplast] + 0.0106338 prot_G01275 [chloroplast] + 0.0254697 prot_G01577 [chloroplast] + 0.0118793 prot_G01579 [chloroplast] + 0.011988 prot_G01631 [chloroplast] + 0.0033811 prot_G01646 [chloroplast] + 0.00878283 prot_G01652 [chloroplast] + 0.00342562 prot_P56779 [chloroplast] + 0.00150243 prot_P56781 [chloroplast] + 0.0025454 prot_P56782 [chloroplast] + 0.00239724 prot_P56790 [chloroplast] + 0.00163125 prot_P60129 [chloroplast] + 0.00139477 prot_P61839 [chloroplast] + 0.00161446 prot_P62095 [chloroplast] + 0.00152104 prot_P62100 [chloroplast] + 0.00138054 prot_P62109 [chloroplast] + 0.00172321 prot_P62113 [chloroplast] → O2, oxygen [chloroplast] + 4 H+, proton [thylakoidLumen] + 2 Plastoquinol-9 [chloroplast] | several | 1.10.3.9 | ATTul_0_CG10090 and ATTul_0_CG10180 and ATTul_0_CG10500 and ATTul_0_CG10670 and ATTul_0_CG10850 and ATTul_0_1G42870 and ATTul_0_1G60580 and ATTul_0_1G71310 and ATTul_0_2G14110 and ATTul_0_2G29660 and ATTul_0_2G29840 and ATTul_0_3G30210 and ATTul_0_4G28750 and ATTul_0_5G64820 and AtCg00070 and AtCg00080 and AtCg00220 and AtCg00300 and AtCg00550 and AtCg00560 and AtCg00570 and AtCg00580 and AtCg00690 and AtCg00700 | -
photosystem II | 2 H2O, water [chloroplast] + 4 H+, proton [chloroplast] + 4 Photon [chloroplast] + 2 Plastoquinone-9 [chloroplast] + 0.00585607 prot_G00237 [chloroplast] + 0.0043989 prot_G00266 [chloroplast] + 0.00847227 prot_G00352 [chloroplast] + 0.00851752 prot_G00360 [chloroplast] + 0.00411388 prot_G00580 [chloroplast] + 0.00354605 prot_G00643 [chloroplast] + 0.00334461 prot_G00708 [chloroplast] + 0.00747528 prot_G00957 [chloroplast] + 0.0106338 prot_G01275 [chloroplast] + 0.011988 prot_G01631 [chloroplast] + 0.0033811 prot_G01646 [chloroplast] + 0.0115804 prot_G01647 [chloroplast] + 0.00878283 prot_G01652 [chloroplast] + 0.0118793 prot_G01658 [chloroplast] + 0.00342562 prot_P56779 [chloroplast] + 0.00150243 prot_P56781 [chloroplast] + 0.0025454 prot_P56782 [chloroplast] + 0.00239724 prot_P56790 [chloroplast] + 0.00163125 prot_P60129 [chloroplast] + 0.00139477 prot_P61839 [chloroplast] + 0.00161446 prot_P62095 [chloroplast] + 0.00152104 prot_P62100 [chloroplast] + 0.00138054 prot_P62109 [chloroplast] + 0.00172321 prot_P62113 [chloroplast] → O2, oxygen [chloroplast] + 4 H+, proton [thylakoidLumen] + 2 Plastoquinol-9 [chloroplast] | several | 1.10.3.9 | ATTul_0_CG10040 and ATTul_0_CG10090 and ATTul_0_CG10100 and ATTul_0_CG10500 and ATTul_0_CG10670 and ATTul_0_1G15560 and ATTul_0_1G42870 and ATTul_0_1G60580 and ATTul_0_1G71310 and ATTul_0_2G14110 and ATTul_0_2G29660 and ATTul_0_3G30210 and ATTul_0_4G15100 and ATTul_0_5G64820 and AtCg00070 and AtCg00080 and AtCg00220 and AtCg00300 and AtCg00550 and AtCg00560 and AtCg00570 and AtCg00580 and AtCg00690 and AtCg00700 | -
photosystem II | 2 H2O, water [chloroplast] + 4 H+, proton [chloroplast] + 4 Photon [chloroplast] + 2 Plastoquinone-9 [chloroplast] + 0.00585607 prot_G00237 [chloroplast] + 0.0043989 prot_G00266 [chloroplast] + 0.00847227 prot_G00352 [chloroplast] + 0.00851752 prot_G00360 [chloroplast] + 0.00411388 prot_G00580 [chloroplast] + 0.00354605 prot_G00643 [chloroplast] + 0.00334461 prot_G00708 [chloroplast] + 0.00747528 prot_G00957 [chloroplast] + 0.0106338 prot_G01275 [chloroplast] + 0.0033811 prot_G01591 [chloroplast] + 0.011988 prot_G01631 [chloroplast] + 0.0115804 prot_G01647 [chloroplast] + 0.00878283 prot_G01652 [chloroplast] + 0.0118793 prot_G01658 [chloroplast] + 0.00342562 prot_P56779 [chloroplast] + 0.00150243 prot_P56781 [chloroplast] + 0.0025454 prot_P56782 [chloroplast] + 0.00239724 prot_P56790 [chloroplast] + 0.00163125 prot_P60129 [chloroplast] + 0.00139477 prot_P61839 [chloroplast] + 0.00161446 prot_P62095 [chloroplast] + 0.00152104 prot_P62100 [chloroplast] + 0.00138054 prot_P62109 [chloroplast] + 0.00172321 prot_P62113 [chloroplast] → O2, oxygen [chloroplast] + 4 H+, proton [thylakoidLumen] + 2 Plastoquinol-9 [chloroplast] | several | 1.10.3.9 | ATTul_0_CG10040 and ATTul_0_CG10090 and ATTul_0_CG10100 and ATTul_0_CG10500 and ATTul_0_CG10600 and ATTul_0_1G15560 and ATTul_0_1G42870 and ATTul_0_1G60580 and ATTul_0_1G71310 and ATTul_0_2G14110 and ATTul_0_2G29660 and ATTul_0_3G30210 and ATTul_0_4G15100 and ATTul_0_5G64820 and AtCg00070 and AtCg00080 and AtCg00220 and AtCg00300 and AtCg00550 and AtCg00560 and AtCg00570 and AtCg00580 and AtCg00690 and AtCg00700 | -
photosystem II | 2 H2O, water [chloroplast] + 4 H+, proton [chloroplast] + 4 Photon [chloroplast] + 2 Plastoquinone-9 [chloroplast] + 0.00585607 prot_G00237 [chloroplast] + 0.0043989 prot_G00266 [chloroplast] + 0.00847227 prot_G00352 [chloroplast] + 0.00840804 prot_G00479 [chloroplast] + 0.00411388 prot_G00580 [chloroplast] + 0.00354605 prot_G00643 [chloroplast] + 0.00334461 prot_G00708 [chloroplast] + 0.0106049 prot_G00787 [chloroplast] + 0.00721216 prot_G01189 [chloroplast] + 0.0118793 prot_G01579 [chloroplast] + 0.0254697 prot_G01604 [chloroplast] + 0.011988 prot_G01631 [chloroplast] + 0.0033811 prot_G01646 [chloroplast] + 0.0170967 prot_G01665 [chloroplast] + 0.00342562 prot_P56779 [chloroplast] + 0.00150243 prot_P56781 [chloroplast] + 0.0025454 prot_P56782 [chloroplast] + 0.00239724 prot_P56790 [chloroplast] + 0.00163125 prot_P60129 [chloroplast] + 0.00139477 prot_P61839 [chloroplast] + 0.00161446 prot_P62095 [chloroplast] + 0.00152104 prot_P62100 [chloroplast] + 0.00138054 prot_P62109 [chloroplast] + 0.00172321 prot_P62113 [chloroplast] → O2, oxygen [chloroplast] + 4 H+, proton [thylakoidLumen] + 2 Plastoquinol-9 [chloroplast] | several | 1.10.3.9 | ATTul_0_CG10090 and ATTul_0_CG10360 and ATTul_0_CG10660 and ATTul_0_CG10670 and ATTul_0_CG10850 and ATTul_0_1G42870 and ATTul_0_1G60580 and ATTul_0_1G71310 and ATTul_0_2G14110 and ATTul_0_2G29660 and ATTul_0_2G29840 and ATTul_0_3G30210 and ATTul_0_3G45920 and ATTul_0_4G28750 and AtCg00070 and AtCg00080 and AtCg00220 and AtCg00300 and AtCg00550 and AtCg00560 and AtCg00570 and AtCg00580 and AtCg00690 and AtCg00700 | -
photosystem II | 2 H2O, water [chloroplast] + 4 H+, proton [chloroplast] + 4 Photon [chloroplast] + 2 Plastoquinone-9 [chloroplast] + 0.00585607 prot_G00237 [chloroplast] + 0.0043989 prot_G00266 [chloroplast] + 0.00847227 prot_G00352 [chloroplast] + 0.00840804 prot_G00479 [chloroplast] + 0.00411388 prot_G00580 [chloroplast] + 0.00354605 prot_G00643 [chloroplast] + 0.00334461 prot_G00708 [chloroplast] + 0.0106049 prot_G00787 [chloroplast] + 0.00721216 prot_G01189 [chloroplast] + 0.0118793 prot_G01579 [chloroplast] + 0.0033811 prot_G01591 [chloroplast] + 0.0254697 prot_G01604 [chloroplast] + 0.011988 prot_G01631 [chloroplast] + 0.0170967 prot_G01665 [chloroplast] + 0.00342562 prot_P56779 [chloroplast] + 0.00150243 prot_P56781 [chloroplast] + 0.0025454 prot_P56782 [chloroplast] + 0.00239724 prot_P56790 [chloroplast] + 0.00163125 prot_P60129 [chloroplast] + 0.00139477 prot_P61839 [chloroplast] + 0.00161446 prot_P62095 [chloroplast] + 0.00152104 prot_P62100 [chloroplast] + 0.00138054 prot_P62109 [chloroplast] + 0.00172321 prot_P62113 [chloroplast] → O2, oxygen [chloroplast] + 4 H+, proton [thylakoidLumen] + 2 Plastoquinol-9 [chloroplast] | several | 1.10.3.9 | ATTul_0_CG10090 and ATTul_0_CG10360 and ATTul_0_CG10600 and ATTul_0_CG10660 and ATTul_0_CG10850 and ATTul_0_1G42870 and ATTul_0_1G60580 and ATTul_0_1G71310 and ATTul_0_2G14110 and ATTul_0_2G29660 and ATTul_0_2G29840 and ATTul_0_3G30210 and ATTul_0_3G45920 and ATTul_0_4G28750 and AtCg00070 and AtCg00080 and AtCg00220 and AtCg00300 and AtCg00550 and AtCg00560 and AtCg00570 and AtCg00580 and AtCg00690 and AtCg00700 | -
photosystem II | 2 H2O, water [chloroplast] + 4 H+, proton [chloroplast] + 4 Photon [chloroplast] + 2 Plastoquinone-9 [chloroplast] + 0.00585607 prot_G00237 [chloroplast] + 0.0043989 prot_G00266 [chloroplast] + 0.00847227 prot_G00352 [chloroplast] + 0.00840804 prot_G00479 [chloroplast] + 0.00411388 prot_G00580 [chloroplast] + 0.00354605 prot_G00643 [chloroplast] + 0.00334461 prot_G00708 [chloroplast] + 0.0106049 prot_G00787 [chloroplast] + 0.00721216 prot_G01189 [chloroplast] + 0.0118793 prot_G01579 [chloroplast] + 0.0254697 prot_G01604 [chloroplast] + 0.011988 prot_G01631 [chloroplast] + 0.0033811 prot_G01646 [chloroplast] + 0.0170967 prot_G01648 [chloroplast] + 0.00342562 prot_P56779 [chloroplast] + 0.00150243 prot_P56781 [chloroplast] + 0.0025454 prot_P56782 [chloroplast] + 0.00239724 prot_P56790 [chloroplast] + 0.00163125 prot_P60129 [chloroplast] + 0.00139477 prot_P61839 [chloroplast] + 0.00161446 prot_P62095 [chloroplast] + 0.00152104 prot_P62100 [chloroplast] + 0.00138054 prot_P62109 [chloroplast] + 0.00172321 prot_P62113 [chloroplast] → O2, oxygen [chloroplast] + 4 H+, proton [thylakoidLumen] + 2 Plastoquinol-9 [chloroplast] | several | 1.10.3.9 | ATTul_0_CG10090 and ATTul_0_CG10360 and ATTul_0_CG10590 and ATTul_0_CG10670 and ATTul_0_CG10850 and ATTul_0_1G42870 and ATTul_0_1G60580 and ATTul_0_1G71310 and ATTul_0_2G14110 and ATTul_0_2G29660 and ATTul_0_2G29840 and ATTul_0_3G30210 and ATTul_0_3G45920 and ATTul_0_4G28750 and AtCg00070 and AtCg00080 and AtCg00220 and AtCg00300 and AtCg00550 and AtCg00560 and AtCg00570 and AtCg00580 and AtCg00690 and AtCg00700 | -
photosystem II | 2 H2O, water [chloroplast] + 4 H+, proton [chloroplast] + 4 Photon [chloroplast] + 2 Plastoquinone-9 [chloroplast] + 0.00585607 prot_G00237 [chloroplast] + 0.0043989 prot_G00266 [chloroplast] + 0.00847227 prot_G00352 [chloroplast] + 0.00840804 prot_G00479 [chloroplast] + 0.00411388 prot_G00580 [chloroplast] + 0.00354605 prot_G00643 [chloroplast] + 0.00334461 prot_G00708 [chloroplast] + 0.0106049 prot_G00787 [chloroplast] + 0.00721216 prot_G01189 [chloroplast] + 0.0118793 prot_G01579 [chloroplast] + 0.011988 prot_G01631 [chloroplast] + 0.0254697 prot_G01636 [chloroplast] + 0.0033811 prot_G01646 [chloroplast] + 0.0170967 prot_G01665 [chloroplast] + 0.00342562 prot_P56779 [chloroplast] + 0.00150243 prot_P56781 [chloroplast] + 0.0025454 prot_P56782 [chloroplast] + 0.00239724 prot_P56790 [chloroplast] + 0.00163125 prot_P60129 [chloroplast] + 0.00139477 prot_P61839 [chloroplast] + 0.00161446 prot_P62095 [chloroplast] + 0.00152104 prot_P62100 [chloroplast] + 0.00138054 prot_P62109 [chloroplast] + 0.00172321 prot_P62113 [chloroplast] → O2, oxygen [chloroplast] + 4 H+, proton [thylakoidLumen] + 2 Plastoquinol-9 [chloroplast] | several | 1.10.3.9 | ATTul_0_CG10090 and ATTul_0_CG10260 and ATTul_0_CG10660 and ATTul_0_CG10670 and ATTul_0_CG10850 and ATTul_0_1G42870 and ATTul_0_1G60580 and ATTul_0_1G71310 and ATTul_0_2G14110 and ATTul_0_2G29660 and ATTul_0_2G29840 and ATTul_0_3G30210 and ATTul_0_3G45920 and ATTul_0_4G28750 and AtCg00070 and AtCg00080 and AtCg00220 and AtCg00300 and AtCg00550 and AtCg00560 and AtCg00570 and AtCg00580 and AtCg00690 and AtCg00700 | -
photosystem II | 2 H2O, water [chloroplast] + 4 H+, proton [chloroplast] + 4 Photon [chloroplast] + 2 Plastoquinone-9 [chloroplast] + 0.00585607 prot_G00237 [chloroplast] + 0.0043989 prot_G00266 [chloroplast] + 0.00847227 prot_G00352 [chloroplast] + 0.00840804 prot_G00479 [chloroplast] + 0.00411388 prot_G00580 [chloroplast] + 0.00354605 prot_G00643 [chloroplast] + 0.00334461 prot_G00708 [chloroplast] + 0.0106049 prot_G00787 [chloroplast] + 0.00721216 prot_G01189 [chloroplast] + 0.0118793 prot_G01579 [chloroplast] + 0.0033811 prot_G01591 [chloroplast] + 0.0254697 prot_G01604 [chloroplast] + 0.011988 prot_G01631 [chloroplast] + 0.0170967 prot_G01648 [chloroplast] + 0.00342562 prot_P56779 [chloroplast] + 0.00150243 prot_P56781 [chloroplast] + 0.0025454 prot_P56782 [chloroplast] + 0.00239724 prot_P56790 [chloroplast] + 0.00163125 prot_P60129 [chloroplast] + 0.00139477 prot_P61839 [chloroplast] + 0.00161446 prot_P62095 [chloroplast] + 0.00152104 prot_P62100 [chloroplast] + 0.00138054 prot_P62109 [chloroplast] + 0.00172321 prot_P62113 [chloroplast] → O2, oxygen [chloroplast] + 4 H+, proton [thylakoidLumen] + 2 Plastoquinol-9 [chloroplast] | several | 1.10.3.9 | ATTul_0_CG10090 and ATTul_0_CG10360 and ATTul_0_CG10590 and ATTul_0_CG10600 and ATTul_0_CG10850 and ATTul_0_1G42870 and ATTul_0_1G60580 and ATTul_0_1G71310 and ATTul_0_2G14110 and ATTul_0_2G29660 and ATTul_0_2G29840 and ATTul_0_3G30210 and ATTul_0_3G45920 and ATTul_0_4G28750 and AtCg00070 and AtCg00080 and AtCg00220 and AtCg00300 and AtCg00550 and AtCg00560 and AtCg00570 and AtCg00580 and AtCg00690 and AtCg00700 | -
photosystem II | 2 H2O, water [chloroplast] + 4 H+, proton [chloroplast] + 4 Photon [chloroplast] + 2 Plastoquinone-9 [chloroplast] + 0.00585607 prot_G00237 [chloroplast] + 0.0043989 prot_G00266 [chloroplast] + 0.00847227 prot_G00352 [chloroplast] + 0.00840804 prot_G00479 [chloroplast] + 0.00411388 prot_G00580 [chloroplast] + 0.00354605 prot_G00643 [chloroplast] + 0.00334461 prot_G00708 [chloroplast] + 0.0106049 prot_G00787 [chloroplast] + 0.00721216 prot_G01189 [chloroplast] + 0.0118793 prot_G01579 [chloroplast] + 0.0254697 prot_G01604 [chloroplast] + 0.011988 prot_G01631 [chloroplast] + 0.0033811 prot_G01646 [chloroplast] + 0.00878283 prot_G01652 [chloroplast] + 0.00342562 prot_P56779 [chloroplast] + 0.00150243 prot_P56781 [chloroplast] + 0.0025454 prot_P56782 [chloroplast] + 0.00239724 prot_P56790 [chloroplast] + 0.00163125 prot_P60129 [chloroplast] + 0.00139477 prot_P61839 [chloroplast] + 0.00161446 prot_P62095 [chloroplast] + 0.00152104 prot_P62100 [chloroplast] + 0.00138054 prot_P62109 [chloroplast] + 0.00172321 prot_P62113 [chloroplast] → O2, oxygen [chloroplast] + 4 H+, proton [thylakoidLumen] + 2 Plastoquinol-9 [chloroplast] | several | 1.10.3.9 | ATTul_0_CG10090 and ATTul_0_CG10360 and ATTul_0_CG10500 and ATTul_0_CG10670 and ATTul_0_CG10850 and ATTul_0_1G42870 and ATTul_0_1G60580 and ATTul_0_1G71310 and ATTul_0_2G14110 and ATTul_0_2G29660 and ATTul_0_2G29840 and ATTul_0_3G30210 and ATTul_0_3G45920 and ATTul_0_4G28750 and AtCg00070 and AtCg00080 and AtCg00220 and AtCg00300 and AtCg00550 and AtCg00560 and AtCg00570 and AtCg00580 and AtCg00690 and AtCg00700 | -
photosystem II | 2 H2O, water [chloroplast] + 4 H+, proton [chloroplast] + 4 Photon [chloroplast] + 2 Plastoquinone-9 [chloroplast] + 0.00585607 prot_G00237 [chloroplast] + 0.0043989 prot_G00266 [chloroplast] + 0.00847227 prot_G00352 [chloroplast] + 0.00840804 prot_G00479 [chloroplast] + 0.00411388 prot_G00580 [chloroplast] + 0.00354605 prot_G00643 [chloroplast] + 0.00334461 prot_G00708 [chloroplast] + 0.0106049 prot_G00787 [chloroplast] + 0.00721216 prot_G01189 [chloroplast] + 0.0118793 prot_G01579 [chloroplast] + 0.0033811 prot_G01591 [chloroplast] + 0.011988 prot_G01631 [chloroplast] + 0.0254697 prot_G01636 [chloroplast] + 0.0170967 prot_G01665 [chloroplast] + 0.00342562 prot_P56779 [chloroplast] + 0.00150243 prot_P56781 [chloroplast] + 0.0025454 prot_P56782 [chloroplast] + 0.00239724 prot_P56790 [chloroplast] + 0.00163125 prot_P60129 [chloroplast] + 0.00139477 prot_P61839 [chloroplast] + 0.00161446 prot_P62095 [chloroplast] + 0.00152104 prot_P62100 [chloroplast] + 0.00138054 prot_P62109 [chloroplast] + 0.00172321 prot_P62113 [chloroplast] → O2, oxygen [chloroplast] + 4 H+, proton [thylakoidLumen] + 2 Plastoquinol-9 [chloroplast] | several | 1.10.3.9 | ATTul_0_CG10090 and ATTul_0_CG10260 and ATTul_0_CG10600 and ATTul_0_CG10660 and ATTul_0_CG10850 and ATTul_0_1G42870 and ATTul_0_1G60580 and ATTul_0_1G71310 and ATTul_0_2G14110 and ATTul_0_2G29660 and ATTul_0_2G29840 and ATTul_0_3G30210 and ATTul_0_3G45920 and ATTul_0_4G28750 and AtCg00070 and AtCg00080 and AtCg00220 and AtCg00300 and AtCg00550 and AtCg00560 and AtCg00570 and AtCg00580 and AtCg00690 and AtCg00700 | -
photosystem II | 2 H2O, water [chloroplast] + 4 H+, proton [chloroplast] + 4 Photon [chloroplast] + 2 Plastoquinone-9 [chloroplast] + 0.00585607 prot_G00237 [chloroplast] + 0.0043989 prot_G00266 [chloroplast] + 0.00847227 prot_G00352 [chloroplast] + 0.00840804 prot_G00479 [chloroplast] + 0.00411388 prot_G00580 [chloroplast] + 0.00354605 prot_G00643 [chloroplast] + 0.00334461 prot_G00708 [chloroplast] + 0.0106049 prot_G00787 [chloroplast] + 0.00721216 prot_G01189 [chloroplast] + 0.0118793 prot_G01579 [chloroplast] + 0.011988 prot_G01631 [chloroplast] + 0.0254697 prot_G01636 [chloroplast] + 0.0033811 prot_G01646 [chloroplast] + 0.0170967 prot_G01648 [chloroplast] + 0.00342562 prot_P56779 [chloroplast] + 0.00150243 prot_P56781 [chloroplast] + 0.0025454 prot_P56782 [chloroplast] + 0.00239724 prot_P56790 [chloroplast] + 0.00163125 prot_P60129 [chloroplast] + 0.00139477 prot_P61839 [chloroplast] + 0.00161446 prot_P62095 [chloroplast] + 0.00152104 prot_P62100 [chloroplast] + 0.00138054 prot_P62109 [chloroplast] + 0.00172321 prot_P62113 [chloroplast] → O2, oxygen [chloroplast] + 4 H+, proton [thylakoidLumen] + 2 Plastoquinol-9 [chloroplast] | several | 1.10.3.9 | ATTul_0_CG10090 and ATTul_0_CG10260 and ATTul_0_CG10590 and ATTul_0_CG10670 and ATTul_0_CG10850 and ATTul_0_1G42870 and ATTul_0_1G60580 and ATTul_0_1G71310 and ATTul_0_2G14110 and ATTul_0_2G29660 and ATTul_0_2G29840 and ATTul_0_3G30210 and ATTul_0_3G45920 and ATTul_0_4G28750 and AtCg00070 and AtCg00080 and AtCg00220 and AtCg00300 and AtCg00550 and AtCg00560 and AtCg00570 and AtCg00580 and AtCg00690 and AtCg00700 | -
photosystem II | 2 H2O, water [chloroplast] + 4 H+, proton [chloroplast] + 4 Photon [chloroplast] + 2 Plastoquinone-9 [chloroplast] + 0.00585607 prot_G00237 [chloroplast] + 0.0043989 prot_G00266 [chloroplast] + 0.00847227 prot_G00352 [chloroplast] + 0.00840804 prot_G00479 [chloroplast] + 0.00411388 prot_G00580 [chloroplast] + 0.00354605 prot_G00643 [chloroplast] + 0.00334461 prot_G00708 [chloroplast] + 0.00721216 prot_G01189 [chloroplast] + 0.0106338 prot_G01275 [chloroplast] + 0.0118793 prot_G01579 [chloroplast] + 0.0254697 prot_G01604 [chloroplast] + 0.011988 prot_G01631 [chloroplast] + 0.0033811 prot_G01646 [chloroplast] + 0.0170967 prot_G01648 [chloroplast] + 0.00342562 prot_P56779 [chloroplast] + 0.00150243 prot_P56781 [chloroplast] + 0.0025454 prot_P56782 [chloroplast] + 0.00239724 prot_P56790 [chloroplast] + 0.00163125 prot_P60129 [chloroplast] + 0.00139477 prot_P61839 [chloroplast] + 0.00161446 prot_P62095 [chloroplast] + 0.00152104 prot_P62100 [chloroplast] + 0.00138054 prot_P62109 [chloroplast] + 0.00172321 prot_P62113 [chloroplast] → O2, oxygen [chloroplast] + 4 H+, proton [thylakoidLumen] + 2 Plastoquinol-9 [chloroplast] | several | 1.10.3.9 | ATTul_0_CG10090 and ATTul_0_CG10360 and ATTul_0_CG10590 and ATTul_0_CG10670 and ATTul_0_CG10850 and ATTul_0_1G42870 and ATTul_0_1G60580 and ATTul_0_1G71310 and ATTul_0_2G14110 and ATTul_0_2G29660 and ATTul_0_2G29840 and ATTul_0_3G30210 and ATTul_0_4G28750 and ATTul_0_5G64820 and AtCg00070 and AtCg00080 and AtCg00220 and AtCg00300 and AtCg00550 and AtCg00560 and AtCg00570 and AtCg00580 and AtCg00690 and AtCg00700 | -
photosystem II | 2 H2O, water [chloroplast] + 4 H+, proton [chloroplast] + 4 Photon [chloroplast] + 2 Plastoquinone-9 [chloroplast] + 0.00585607 prot_G00237 [chloroplast] + 0.0043989 prot_G00266 [chloroplast] + 0.00847227 prot_G00352 [chloroplast] + 0.00840804 prot_G00479 [chloroplast] + 0.00411388 prot_G00580 [chloroplast] + 0.00354605 prot_G00643 [chloroplast] + 0.00334461 prot_G00708 [chloroplast] + 0.00721216 prot_G01189 [chloroplast] + 0.0106338 prot_G01275 [chloroplast] + 0.0118793 prot_G01579 [chloroplast] + 0.0033811 prot_G01591 [chloroplast] + 0.011988 prot_G01631 [chloroplast] + 0.0115804 prot_G01647 [chloroplast] + 0.0170967 prot_G01648 [chloroplast] + 0.00342562 prot_P56779 [chloroplast] + 0.00150243 prot_P56781 [chloroplast] + 0.0025454 prot_P56782 [chloroplast] + 0.00239724 prot_P56790 [chloroplast] + 0.00163125 prot_P60129 [chloroplast] + 0.00139477 prot_P61839 [chloroplast] + 0.00161446 prot_P62095 [chloroplast] + 0.00152104 prot_P62100 [chloroplast] + 0.00138054 prot_P62109 [chloroplast] + 0.00172321 prot_P62113 [chloroplast] → O2, oxygen [chloroplast] + 4 H+, proton [thylakoidLumen] + 2 Plastoquinol-9 [chloroplast] | several | 1.10.3.9 | ATTul_0_CG10090 and ATTul_0_CG10100 and ATTul_0_CG10590 and ATTul_0_CG10600 and ATTul_0_CG10850 and ATTul_0_1G42870 and ATTul_0_1G60580 and ATTul_0_1G71310 and ATTul_0_2G14110 and ATTul_0_2G29660 and ATTul_0_2G29840 and ATTul_0_3G30210 and ATTul_0_4G28750 and ATTul_0_5G64820 and AtCg00070 and AtCg00080 and AtCg00220 and AtCg00300 and AtCg00550 and AtCg00560 and AtCg00570 and AtCg00580 and AtCg00690 and AtCg00700 | -
photosystem II | 2 H2O, water [chloroplast] + 4 H+, proton [chloroplast] + 4 Photon [chloroplast] + 2 Plastoquinone-9 [chloroplast] + 0.00585607 prot_G00237 [chloroplast] + 0.0043989 prot_G00266 [chloroplast] + 0.00847227 prot_G00352 [chloroplast] + 0.00840804 prot_G00479 [chloroplast] + 0.00411388 prot_G00580 [chloroplast] + 0.00354605 prot_G00643 [chloroplast] + 0.00334461 prot_G00708 [chloroplast] + 0.0106049 prot_G00787 [chloroplast] + 0.00721216 prot_G01189 [chloroplast] + 0.0254697 prot_G01577 [chloroplast] + 0.0118793 prot_G01579 [chloroplast] + 0.011988 prot_G01631 [chloroplast] + 0.0033811 prot_G01646 [chloroplast] + 0.0170967 prot_G01665 [chloroplast] + 0.00342562 prot_P56779 [chloroplast] + 0.00150243 prot_P56781 [chloroplast] + 0.0025454 prot_P56782 [chloroplast] + 0.00239724 prot_P56790 [chloroplast] + 0.00163125 prot_P60129 [chloroplast] + 0.00139477 prot_P61839 [chloroplast] + 0.00161446 prot_P62095 [chloroplast] + 0.00152104 prot_P62100 [chloroplast] + 0.00138054 prot_P62109 [chloroplast] + 0.00172321 prot_P62113 [chloroplast] → O2, oxygen [chloroplast] + 4 H+, proton [thylakoidLumen] + 2 Plastoquinol-9 [chloroplast] | several | 1.10.3.9 | ATTul_0_CG10090 and ATTul_0_CG10180 and ATTul_0_CG10660 and ATTul_0_CG10670 and ATTul_0_CG10850 and ATTul_0_1G42870 and ATTul_0_1G60580 and ATTul_0_1G71310 and ATTul_0_2G14110 and ATTul_0_2G29660 and ATTul_0_2G29840 and ATTul_0_3G30210 and ATTul_0_3G45920 and ATTul_0_4G28750 and AtCg00070 and AtCg00080 and AtCg00220 and AtCg00300 and AtCg00550 and AtCg00560 and AtCg00570 and AtCg00580 and AtCg00690 and AtCg00700 | -

Subsystem: Water-water cycle